Pathway: Metabolic pathways - Ruegeria sp. AD91A (part 5 of 9)
KEGG pathway rua01100
Organism: Ruegeria sp. AD91A (Prokaryotes > Bacteria > Alphaproteobacteria > Ruegeria)
Genes are placed on KEGG's reference pathway by orthology. The organism may not use every step.

Ubiquinone biosynthesis, O2-independent, prokaryotes, chorismate (+ polyprenyl-PP) => ubiquinol (module M00989, partly present):
(6) 2-Polyprenyl-6-methoxyphenol <=> 2-Methoxy-6-all-trans-polyprenyl-1,4-benzoquinol. 2-Polyprenyl-6-methoxyphenol + Prephenate + Acceptor <=> 2-Methoxy-6-all-trans-polyprenyl-1,4-benzoquinol + Phenylpyruvate + CO2 + Reduced acceptor (R13440, EC 1.97.1.15). Catalysed by 2-(all-trans-polyprenyl)phenol 6-hydroxylase (prephenate) UbiU: D1823_20760; 2-(all-trans-polyprenyl)phenol 6-hydroxylase (prephenate) UbiV: D1823_20755.
(7) 2-Methoxy-6-all-trans-polyprenyl-1,4-benzoquinol <=> 5-Methoxy-2-methyl-3-(all-trans-polyprenyl)benzene-1,4-diol. S-Adenosyl-L-methionine + 2-Methoxy-6-all-trans-polyprenyl-1,4-benzoquinol <=> S-Adenosyl-L-homocysteine + 5-Methoxy-2-methyl-3-(all-trans-polyprenyl)benzene-1,4-diol (R09737, EC 2.1.1.201). Catalysed by demethylmenaquinone methyltransferase / 2-methoxy-6-polyprenyl-1,4-benzoquinol methylase: ubiE (D1823_13740).
(8) 5-Methoxy-2-methyl-3-(all-trans-polyprenyl)benzene-1,4-diol <=> 3-Demethylubiquinol. 5-Methoxy-2-methyl-3-(all-trans-polyprenyl)benzene-1,4-diol + Prephenate + Acceptor <=> 3-Demethylubiquinol + Phenylpyruvate + CO2 + Reduced acceptor (R13441, EC 1.97.1.15). Catalysed by 2-(all-trans-polyprenyl)phenol 6-hydroxylase (prephenate) UbiU: D1823_20760; 2-(all-trans-polyprenyl)phenol 6-hydroxylase (prephenate) UbiV: D1823_20755.
(9) 3-Demethylubiquinol <=> Ubiquinol. S-Adenosyl-L-methionine + 3-Demethylubiquinol <=> S-Adenosyl-L-homocysteine + Ubiquinol (R12657, EC 2.1.1.64). Catalysed by 2-polyprenyl-6-hydroxyphenyl methylase / 3-demethylubiquinone-9 3-methyltransferase: ubiG.

De novo pyrimidine biosynthesis, glutamine (+ PRPP) => UMP (module M00051, partly present):
(1) L-Glutamine <=> Carbamoyl phosphate. 2 ATP + L-Glutamine + HCO3- + H2O <=> 2 ADP + Orthophosphate + L-Glutamate + Carbamoyl phosphate (R00575, EC 6.3.5.5). Catalysed by carbamoyl-phosphate synthase large subunit: D1823_00110; carbamoyl-phosphate synthase small subunit: D1823_07455.
(2) Carbamoyl phosphate <=> N-Carbamoyl-L-aspartate. Carbamoyl phosphate + L-Aspartate <=> Orthophosphate + N-Carbamoyl-L-aspartate (R01397, EC 2.1.3.2). Catalysed by aspartate carbamoyltransferase catalytic subunit: D1823_12530.
(3) N-Carbamoyl-L-aspartate <=> (S)-Dihydroorotate. (S)-Dihydroorotate + H2O <=> N-Carbamoyl-L-aspartate (R01993, EC 3.5.2.3). Catalysed by dihydroorotase: D1823_06310, D1823_12545.
(4) (S)-Dihydroorotate <=> Orotate. (S)-Dihydroorotate + Quinone <=> Orotate + Hydroquinone (R01868, EC 1.3.5.2). Catalysed by dihydroorotate dehydrogenase: D1823_08665.
(5) Orotate + 5-Phospho-alpha-D-ribose 1-diphosphate <=> Orotidine 5'-phosphate. Orotidine 5'-phosphate + Diphosphate <=> Orotate + 5-Phospho-alpha-D-ribose 1-diphosphate (R01870, EC 2.4.2.10). Catalysed by orotate phosphoribosyltransferase: D1823_04330.
(6) Orotidine 5'-phosphate <=> UMP. Orotidine 5'-phosphate <=> UMP + CO2 (R00965, EC 4.1.1.23). Catalysed by orotidine-5'-phosphate decarboxylase: D1823_13165.

Pyrimidine deoxyribonucleotide biosynthesis, UDP => dTTP (module M00938, partly present):
(1) UDP <=> dUDP. Reaction R02018 (D1823_04825, D1823_19060), as in step 7 of module M00053.
(2) dUDP <=> dUTP. Reaction R02331 (D1823_06890), as in step 8 of module M00053.
(3) dUTP <=> dUMP. dUTP + H2O <=> dUMP + Diphosphate (R02100, EC 3.6.1.23). Catalysed by dUTP diphosphatase: D1823_11915.
(4) dUMP <=> dTMP. 5,10-Methylenetetrahydrofolate + dUMP + NADPH + H+ <=> Tetrahydrofolate + dTMP + NADP+ (R06613, EC 2.1.1.148). Catalysed by thymidylate synthase (FAD): D1823_02805.
(5) dTMP <=> dTDP. ATP + dTMP <=> ADP + dTDP (R02094, EC 2.7.4.9). Catalysed by dTMP kinase: D1823_02280.
(6) dTDP <=> dTTP. ATP + dTDP <=> ADP + dTTP (R02093, EC 2.7.4.6). Catalysed by nucleoside-diphosphate kinase: D1823_06890.

Tyrosine degradation, tyrosine => homogentisate (module M00044, partly present):
(1) L-Tyrosine <=> 3-(4-Hydroxyphenyl)pyruvate. L-Tyrosine + 2-Oxoglutarate <=> 3-(4-Hydroxyphenyl)pyruvate + L-Glutamate (R00734, EC 2.6.1.1, 2.6.1.9). Catalysed by aspartate aminotransferase: D1823_02775, D1823_12905, D1823_18890; aspartate aminotransferase: D1823_14200; histidinol-phosphate aminotransferase: D1823_09450, D1823_18240, D1823_21265.
(2) 3-(4-Hydroxyphenyl)pyruvate <=> Homogentisate. 3-(4-Hydroxyphenyl)pyruvate + Oxygen <=> Homogentisate + CO2 (R02521, EC 1.13.11.27). Catalysed by 4-hydroxyphenylpyruvate dioxygenase: hppD (D1823_07240).
(3) Homogentisate <=> 4-Maleylacetoacetate. Homogentisate + Oxygen <=> 4-Maleylacetoacetate (R02519, EC 1.13.11.5). Catalysed by homogentisate 1,2-dioxygenase: D1823_10910.
(4) 4-Maleylacetoacetate <=> 4-Fumarylacetoacetate (R03181, EC 5.2.1.2). Catalysed by maleylacetoacetate isomerase: maiA (D1823_10935).
(5) 4-Fumarylacetoacetate <=> Acetoacetate + Fumarate. Acetoacetate + Fumarate <=> 4-Fumarylacetoacetate + H2O (R01364, EC 3.7.1.2). Catalysed by fumarylacetoacetase: fahA (D1823_10915).

Pyridoxal phosphate biosynthesis, erythrose-4P => pyridoxal-P (module M00124, partly present):
(1) D-Erythrose 4-phosphate <=> 4-Phospho-D-erythronate. Reaction R01825. No gene is listed for this step.
(2) 4-Phospho-D-erythronate <=> 2-Oxo-3-hydroxy-4-phosphobutanoate. Reaction R04210. No gene is listed for this step.
(3) 2-Oxo-3-hydroxy-4-phosphobutanoate <=> O-Phospho-4-hydroxy-L-threonine. O-Phospho-4-hydroxy-L-threonine + 2-Oxoglutarate <=> 2-Oxo-3-hydroxy-4-phosphobutanoate + L-Glutamate (R05085, EC 2.6.1.52). Catalysed by phosphoserine aminotransferase: D1823_16500.
(4) O-Phospho-4-hydroxy-L-threonine <=> 2-Amino-3-oxo-4-phosphonooxybutyrate. O-Phospho-4-hydroxy-L-threonine + NAD+ <=> 2-Amino-3-oxo-4-phosphonooxybutyrate + NADH + H+ (R05681, EC 1.1.1.262). Catalysed by 4-hydroxythreonine-4-phosphate dehydrogenase: pdxA (D1823_04080).
(5) 2-Amino-3-oxo-4-phosphonooxybutyrate <=> 3-Amino-2-oxopropyl phosphate. 2-Amino-3-oxo-4-phosphonooxybutyrate <=> 3-Amino-2-oxopropyl phosphate + CO2 (R07406, EC 1.1.1.262). Catalysed by 4-hydroxythreonine-4-phosphate dehydrogenase: pdxA.
(6) 3-Amino-2-oxopropyl phosphate <=> Pyridoxine phosphate. 3-Amino-2-oxopropyl phosphate + 1-Deoxy-D-xylulose 5-phosphate <=> Pyridoxine phosphate + Orthophosphate + 2 H2O (R05838, EC 2.6.99.2). Catalysed by pyridoxine 5-phosphate synthase: D1823_10565.
(7) Pyridoxine phosphate <=> Pyridoxal phosphate. Pyridoxine phosphate + Oxygen <=> Hydrogen peroxide + Pyridoxal phosphate (R00278, EC 1.4.3.5). Catalysed by pyridoxamine 5'-phosphate oxidase: pdxH (D1823_04800).

Betaine degradation, bacteria, betaine => pyruvate (module M00975, partly present):
(1) Betaine <=> N,N-Dimethylglycine. Reaction R13016. No gene is listed for this step.
(2) N,N-Dimethylglycine <=> Sarcosine. N,N-Dimethylglycine + Tetrahydrofolate + Electron-transferring flavoprotein <=> Sarcosine + 5,10-Methylenetetrahydrofolate + Reduced electron-transferring flavoprotein (R01565, EC 1.5.8.4). Catalysed by dimethylglycine dehydrogenase: D1823_00950, D1823_02745, D1823_06845, D1823_08205, D1823_10250, D1823_12790, D1823_16990, D1823_20780.
(3) Sarcosine <=> Glycine. Sarcosine + H2O + Oxygen <=> Glycine + Formaldehyde + Hydrogen peroxide (R00610, EC 1.5.3.1). Catalysed by sarcosine oxidase, subunit alpha: D1823_03015; sarcosine oxidase, subunit beta: D1823_03005; sarcosine oxidase, subunit delta: D1823_03010; sarcosine oxidase, subunit gamma: D1823_03020. Alternatively: Sarcosine + Tetrahydrofolate + Oxygen <=> Glycine + 5,10-Methylenetetrahydrofolate + Hydrogen peroxide (R12967, EC 1.5.3.24). Catalysed by sarcosine oxidase, subunit alpha: D1823_03015; sarcosine oxidase, subunit beta: D1823_03005; sarcosine oxidase, subunit delta: D1823_03010; sarcosine oxidase, subunit gamma: D1823_03020.
(4) Glycine <=> L-Serine. Reaction R00945 (D1823_08805, D1823_18715, D1823_20445, D1823_20495), as in step 1 of module M00140.
(5) L-Serine <=> Pyruvate. L-Serine <=> Pyruvate + Ammonia (R00220, EC 4.3.1.17, 4.3.1.19). Catalysed by L-serine dehydratase: D1823_07795; threonine dehydratase: D1823_10185, D1823_14850, D1823_16585.

Pantothenate biosynthesis, valine/L-aspartate => pantothenate (module M00119, partly present):
(1) L-Valine <=> 3-Methyl-2-oxobutanoic acid. Reaction R01214 (D1823_11995, D1823_15220), as in step 5 of module M00019.
(2) 3-Methyl-2-oxobutanoic acid <=> 2-Dehydropantoate. 5,10-Methylenetetrahydrofolate + 3-Methyl-2-oxobutanoic acid + H2O <=> Tetrahydrofolate + 2-Dehydropantoate (R01226, EC 2.1.2.11). Catalysed by 3-methyl-2-oxobutanoate hydroxymethyltransferase: panB (D1823_15910).
(3) 2-Dehydropantoate <=> (R)-Pantoate. (R)-Pantoate + NADP+ <=> 2-Dehydropantoate + NADPH + H+ (R02472, EC 1.1.1.169). Catalysed by 2-dehydropantoate 2-reductase: D1823_09355.
(4) New starting compound: L-Aspartate <=> beta-Alanine. Reaction R00489. No gene is listed for this step.
(5) (R)-Pantoate + beta-Alanine <=> Pantothenate. ATP + (R)-Pantoate + beta-Alanine <=> AMP + Diphosphate + Pantothenate (R02473, EC 6.3.2.1). Catalysed by pantoate--beta-alanine ligase: D1823_15905.

Phenylalanine biosynthesis, chorismate => phenylpyruvate => phenylalanine (module M00024, partly present):
(1) Chorismate <=> Prephenate (R01715, EC 5.4.99.5). Catalysed by chorismate mutase: D1823_10820.
(2) Prephenate <=> Phenylpyruvate. Prephenate <=> Phenylpyruvate + H2O + CO2 (R01373, EC 4.2.1.51, 4.2.1.91). Catalysed by cyclohexadienyl dehydratase: D1823_21630; prephenate dehydratase: D1823_17230.
(3) Phenylpyruvate <=> L-Phenylalanine. L-Phenylalanine + 2-Oxoglutarate <=> Phenylpyruvate + L-Glutamate (R00694, EC 2.6.1.1, 2.6.1.9). Catalysed by aspartate aminotransferase: D1823_02775, D1823_12905, D1823_18890; aspartate aminotransferase: D1823_14200; histidinol-phosphate aminotransferase: D1823_09450, D1823_18240, D1823_21265.

GABA biosynthesis, prokaryotes, putrescine => GABA (module M00136, partly present):
(1) Putrescine <=> gamma-L-Glutamylputrescine. Reaction R07414. No gene is listed for this step.
(2) gamma-L-Glutamylputrescine <=> gamma-Glutamyl-gamma-aminobutyraldehyde. gamma-L-Glutamylputrescine + H2O + Oxygen <=> gamma-Glutamyl-gamma-aminobutyraldehyde + Ammonia + Hydrogen peroxide (R07415, EC 1.4.3.-). Catalysed by gamma-glutamylputrescine oxidase: D1823_02930.
(3) gamma-Glutamyl-gamma-aminobutyraldehyde <=> 4-(L-gamma-Glutamylamino)butanoate. gamma-Glutamyl-gamma-aminobutyraldehyde + NAD+ + H2O <=> 4-(L-gamma-Glutamylamino)butanoate + NADH + H+ (R07417, EC 1.2.1.99). Catalysed by 4-(gamma-glutamylamino)butanal dehydrogenase: D1823_00560, D1823_21495. Alternatively: gamma-Glutamyl-gamma-aminobutyraldehyde + NADP+ + H2O <=> 4-(L-gamma-Glutamylamino)butanoate + NADPH + H+ (R07418, EC 1.2.1.99). Catalysed by 4-(gamma-glutamylamino)butanal dehydrogenase: D1823_00560, D1823_21495.
(4) 4-(L-gamma-Glutamylamino)butanoate <=> 4-Aminobutanoate. Reaction R07419. No gene is listed for this step.

CMP-KDO biosynthesis, ribulose-5P => CMP-KDO (module M00063, partly present):
(1) D-Ribulose 5-phosphate <=> D-Arabinose 5-phosphate. D-Arabinose 5-phosphate <=> D-Ribulose 5-phosphate (R01530, EC 5.3.1.13). Catalysed by arabinose-5-phosphate isomerase: D1823_13895.
(2) D-Arabinose 5-phosphate <=> 3-Deoxy-D-manno-octulosonate 8-phosphate. 3-Deoxy-D-manno-octulosonate 8-phosphate + Orthophosphate <=> Phosphoenolpyruvate + D-Arabinose 5-phosphate + H2O (R03254, EC 2.5.1.55). Catalysed by 2-dehydro-3-deoxyphosphooctonate aldolase (KDO 8-P synthase): D1823_00225.
(3) 3-Deoxy-D-manno-octulosonate 8-phosphate <=> 3-Deoxy-D-manno-octulosonate. Reaction R03350. No gene is listed for this step.
(4) 3-Deoxy-D-manno-octulosonate <=> CMP-3-deoxy-D-manno-octulosonate. CTP + 3-Deoxy-D-manno-octulosonate <=> Diphosphate + CMP-3-deoxy-D-manno-octulosonate (R03351, EC 2.7.7.38). Catalysed by 3-deoxy-manno-octulosonate cytidylyltransferase (CMP-KDO synthetase): D1823_14935.

Homoprotocatechuate degradation, homoprotocatechuate => 2-oxohept-3-enedioate (module M00533, partly present):
(1) 3,4-Dihydroxyphenylacetate <=> 2-Hydroxy-5-carboxymethylmuconate semialdehyde. 3,4-Dihydroxyphenylacetate + Oxygen <=> 2-Hydroxy-5-carboxymethylmuconate semialdehyde (R03303, EC 1.13.11.15). Catalysed by 3,4-dihydroxyphenylacetate 2,3-dioxygenase: hpaD (D1823_21450).
(2) 2-Hydroxy-5-carboxymethylmuconate semialdehyde <=> 5-Carboxymethyl-2-hydroxymuconate. 2-Hydroxy-5-carboxymethylmuconate semialdehyde + NAD+ + H2O <=> 5-Carboxymethyl-2-hydroxymuconate + NADH + H+ (R04418, EC 1.2.1.60). Catalysed by 5-carboxymethyl-2-hydroxymuconic-semialdehyde dehydrogenase: hpaE (D1823_21455).
(3) 5-Carboxymethyl-2-hydroxymuconate <=> 5-Carboxy-2-oxohept-3-enedioate (R04379, EC 5.3.3.10). Catalysed by 5-carboxymethyl-2-hydroxymuconate isomerase: D1823_21460.
(4) 5-Carboxy-2-oxohept-3-enedioate <=> 2-Hydroxyhepta-2,4-dienedioate. Reaction R04380. No gene is listed for this step.
(5) 2-Hydroxyhepta-2,4-dienedioate <=> 2-Oxohept-3-enedioate. Reaction R04134. No gene is listed for this step.

Isoleucine biosynthesis, pyruvate => 2-oxobutanoate (module M00535, partly present):
(1) Pyruvate <=> (R)-2-Methylmalate. Reaction R07399. No gene is listed for this step.
(2) (R)-2-Methylmalate <=> 2-Methylmaleate. (R)-2-Methylmalate <=> 2-Methylmaleate + H2O (R03896, EC 4.2.1.35). Catalysed by 3-isopropylmalate/(R)-2-methylmalate dehydratase large subunit: leuC; 3-isopropylmalate/(R)-2-methylmalate dehydratase small subunit: leuD.
(3) 2-Methylmaleate <=> D-erythro-3-Methylmalate. 2-Methylmaleate + H2O <=> D-erythro-3-Methylmalate (R03898, EC 4.2.1.35). Catalysed by 3-isopropylmalate/(R)-2-methylmalate dehydratase large subunit: leuC; 3-isopropylmalate/(R)-2-methylmalate dehydratase small subunit: leuD.
(4) D-erythro-3-Methylmalate <=> 2-Oxobutanoate. 2-Oxobutanoate + CO2 + NADH + H+ <=> D-erythro-3-Methylmalate + NAD+ (R00994, EC 1.1.1.85). Catalysed by 3-isopropylmalate dehydrogenase: D1823_13405, leuB.

Hydroxyproline degradation, trans-4-hydroxy-L-proline => 2-oxoglutarate (module M00948, partly present):
(1) Hydroxyproline <=> cis-4-Hydroxy-D-proline (R03296, EC 5.1.1.8). Catalysed by 4-hydroxyproline epimerase: D1823_21550.
(2) cis-4-Hydroxy-D-proline <=> 1-Pyrroline-4-hydroxy-2-carboxylate. Reaction R11428. No gene is listed for this step.
(3) 1-Pyrroline-4-hydroxy-2-carboxylate <=> 2,5-Dioxopentanoate. 1-Pyrroline-4-hydroxy-2-carboxylate + H2O <=> 2,5-Dioxopentanoate + Ammonia (R02280, EC 3.5.4.22). Catalysed by 1-pyrroline-4-hydroxy-2-carboxylate deaminase: D1823_21545.
(4) 2,5-Dioxopentanoate <=> 2-Oxoglutarate. 2,5-Dioxopentanoate + NADP+ + H2O <=> 2-Oxoglutarate + NADPH + H+ (R00264, EC 1.2.1.3). Catalysed by aldehyde dehydrogenase (NAD+): D1823_15940, D1823_16210, D1823_16370.

Thiamine salvage pathway, HMP/HET => TMP (module M00899, partly present):
(1) 5-(2-Hydroxyethyl)-4-methylthiazole <=> 4-Methyl-5-(2-phosphooxyethyl)thiazole. Reaction R04448. No gene is listed for this step.
(2) New starting compound: 4-Amino-5-hydroxymethyl-2-methylpyrimidine <=> 4-Amino-2-methyl-5-(phosphooxymethyl)pyrimidine. ATP + 4-Amino-5-hydroxymethyl-2-methylpyrimidine <=> ADP + 4-Amino-2-methyl-5-(phosphooxymethyl)pyrimidine (R03471, EC 2.7.1.49). Catalysed by hydroxymethylpyrimidine/phosphomethylpyrimidine kinase: thiD (D1823_14970).
(3) 4-Amino-2-methyl-5-(phosphooxymethyl)pyrimidine <=> 4-Amino-5-hydroxymethyl-2-methylpyrimidine diphosphate. ATP + 4-Amino-2-methyl-5-(phosphooxymethyl)pyrimidine <=> ADP + 4-Amino-5-hydroxymethyl-2-methylpyrimidine diphosphate (R04509, EC 2.7.4.7). Catalysed by hydroxymethylpyrimidine/phosphomethylpyrimidine kinase: thiD.
(4) 4-Amino-5-hydroxymethyl-2-methylpyrimidine diphosphate + 4-Methyl-5-(2-phosphooxyethyl)thiazole <=> Thiamin monophosphate. 4-Amino-5-hydroxymethyl-2-methylpyrimidine diphosphate + 4-Methyl-5-(2-phosphooxyethyl)thiazole <=> Diphosphate + Thiamin monophosphate (R03223, EC 2.5.1.3). Catalysed by thiamine-phosphate pyrophosphorylase: D1823_04505, D1823_14990.

Dimethylsulfoniopropionate (DMSP) degradation, demethylation pathway, DMSP => methanethiol (module M00990, partly present):
(1) S,S-Dimethyl-beta-propiothetin <=> 3-(Methylthio)propanoate. S,S-Dimethyl-beta-propiothetin + Tetrahydrofolate <=> 3-(Methylthio)propanoate + 5-Methyltetrahydrofolate (R10333, EC 2.1.1.269). Catalysed by dimethylsulfoniopropionate demethylase: D1823_05765.
(2) 3-(Methylthio)propanoate <=> 3-(Methylthio)propanoyl-CoA. ATP + 3-(Methylthio)propanoate + CoA <=> AMP + Diphosphate + 3-(Methylthio)propanoyl-CoA (R10820, EC 6.2.1.44). Catalysed by 3-(methylthio)propionyl---CoA ligase: D1823_04575, D1823_10945.
(3) 3-(Methylthio)propanoyl-CoA <=> 3-(Methylthio)acryloyl-CoA. 3-(Methylthio)propanoyl-CoA + Acceptor <=> 3-(Methylthio)acryloyl-CoA + Reduced acceptor (R11130, EC 1.3.99.41). Catalysed by 3-(methylsulfanyl)propanoyl-CoA dehydrogenase: D1823_08700, D1823_12475.
(4) 3-(Methylthio)acryloyl-CoA <=> Methanethiol + Acetaldehyde. Reaction R10936. No gene is listed for this step.

UDP-MurNAc biosynthesis, anhMurNAc => UDP-MurNAc (module M00996, partly present):
(1) 1,6-Anhydro-N-acetyl-beta-muramate <=> N-Acetylmuramic acid 6-phosphate. ATP + 1,6-Anhydro-N-acetyl-beta-muramate + H2O <=> ADP + N-Acetylmuramic acid 6-phosphate (R12755, EC 2.7.1.170). Catalysed by anhydro-N-acetylmuramic acid kinase: D1823_03960.
(2) N-Acetylmuramic acid 6-phosphate <=> N-Acetylmuramate. Reaction R11785. No gene is listed for this step.
(3) N-Acetylmuramate <=> N-Acetylmuramic acid alpha-1-phosphate. N-Acetylmuramate + ATP <=> N-Acetylmuramic acid alpha-1-phosphate + ADP (R11024, EC 2.7.1.221). Catalysed by N-acetylmuramate 1-kinase: D1823_14635.
(4) N-Acetylmuramic acid alpha-1-phosphate <=> UDP-N-acetylmuramate. N-Acetylmuramic acid alpha-1-phosphate + UTP <=> UDP-N-acetylmuramate + Diphosphate (R11025, EC 2.7.7.99). Catalysed by N-acetyl-alpha-D-muramate 1-phosphate uridylyltransferase: D1823_14640.

Methionine degradation (module M00035, partly present):
(1) L-Methionine <=> S-Adenosyl-L-methionine. Orthophosphate + Diphosphate + S-Adenosyl-L-methionine <=> ATP + L-Methionine + H2O (R00177, EC 2.5.1.6). Catalysed by S-adenosylmethionine synthetase: D1823_10095.
(2) S-Adenosyl-L-methionine <=> S-Adenosyl-L-homocysteine. Reaction R04858. No gene is listed for this step.
(3) S-Adenosyl-L-homocysteine <=> L-Homocysteine. S-Adenosyl-L-homocysteine + H2O <=> Adenosine + L-Homocysteine (R00192, EC 3.13.2.1). Catalysed by adenosylhomocysteinase: D1823_14585.
(4) L-Serine + L-Homocysteine <=> L-Cystathionine. Reaction R01290. No gene is listed for this step.

Polyamine biosynthesis, arginine => agmatine => putrescine => spermidine (module M00133, partly present):
(1) L-Arginine <=> Agmatine. L-Arginine <=> Agmatine + CO2 (R00566, EC 4.1.1.19). Catalysed by arginine decarboxylase: D1823_00505.
(2) Agmatine <=> Putrescine. Agmatine + H2O <=> Putrescine + Urea (R01157, EC 3.5.3.11). Catalysed by agmatinase: speB (D1823_00490), speB (D1823_04035), speB (D1823_06425).
(3) New starting compound: S-Adenosyl-L-methionine <=> S-Adenosylmethioninamine. Reaction R00178. No gene is listed for this step.
(4) S-Adenosylmethioninamine + Putrescine <=> Spermidine. Reaction R01920. No gene is listed for this step.

GABA biosynthesis, eukaryotes, putrescine => GABA (module M00135, partly present):
(1) Putrescine <=> N-Acetylputrescine. Reaction R01156. No gene is listed for this step.
(2) N-Acetylputrescine <=> N4-Acetylaminobutanal. N-Acetylputrescine + H2O + Oxygen <=> N4-Acetylaminobutanal + Ammonia + Hydrogen peroxide (R04025, EC 1.4.3.4). Catalysed by monoamine oxidase: D1823_02705.
(3) N4-Acetylaminobutanal <=> 4-Acetamidobutanoate. N4-Acetylaminobutanal + NAD+ + H2O <=> 4-Acetamidobutanoate + NADH + H+ (R05050, EC 1.2.1.3). Catalysed by aldehyde dehydrogenase (NAD+): D1823_15940, D1823_16210, D1823_16370.
(4) 4-Acetamidobutanoate <=> 4-Aminobutanoate. Reaction R01987. No gene is listed for this step.

Acylglycerol degradation (module M00098, partly present):
(1) Triacylglycerol <=> 1,2-Diacyl-sn-glycerol. Triacylglycerol + H2O <=> 1,2-Diacyl-sn-glycerol + Fatty acid (R02250, EC 3.1.1.3). Catalysed by triacylglycerol lipase: D1823_18415.
(2) 1,2-Diacyl-sn-glycerol <=> 1-Acylglycerol. 1,2-Diacyl-sn-glycerol + H2O <=> 1-Acylglycerol + Fatty acid (R02687, EC 3.1.1.3). Catalysed by triacylglycerol lipase: D1823_18415.
(3) 1-Acylglycerol <=> Glycerol. Reaction R01351. No gene is listed for this step.

UDP-Glc biosynthesis, Glc => UDP-Glc (module M00549, partly present):
(1) alpha-D-Glucose <=> alpha-D-Glucose 6-phosphate. Reaction R01786 or R02189. No gene is listed for this step.
(2) alpha-D-Glucose 6-phosphate <=> D-Glucose 1-phosphate. D-Glucose 1-phosphate <=> alpha-D-Glucose 6-phosphate (R00959, EC 5.4.2.2). Catalysed by phosphomannomutase / phosphoglucomutase: D1823_00220.
(3) D-Glucose 1-phosphate <=> UDP-glucose. UTP + D-Glucose 1-phosphate <=> Diphosphate + UDP-glucose (R00289, EC 2.7.7.9). Catalysed by UTP--glucose-1-phosphate uridylyltransferase: D1823_21025.

Galactose degradation, Leloir pathway, galactose => alpha-D-glucose-1P (module M00632, partly present):
(1) D-Galactose <=> alpha-D-Galactose (R10619, EC 5.1.3.3). Catalysed by aldose 1-epimerase: D1823_08195.
(2) alpha-D-Galactose <=> alpha-D-Galactose 1-phosphate. Reaction R01092. No gene is listed for this step.
(3) alpha-D-Galactose 1-phosphate + UDP-glucose <=> UDP-alpha-D-galactose + D-Glucose 1-phosphate. Reaction R00955. No gene is listed for this step.
(4) UDP-alpha-D-galactose <=> UDP-glucose. UDP-glucose <=> UDP-alpha-D-galactose (R00291, EC 5.1.3.2). Catalysed by UDP-glucose 4-epimerase: D1823_00365, galE (D1823_14930).

Catechol ortho-cleavage, catechol => 3-oxoadipate (module M00568, partly present):
(1) Catechol <=> cis,cis-Muconate. Reaction R00817. No gene is listed for this step.
(2) cis,cis-Muconate <=> (S)-5-Oxo-2,5-dihydrofuran-2-acetate (R06989, EC 5.5.1.1). Catalysed by muconate cycloisomerase: D1823_20615.
(3) (S)-5-Oxo-2,5-dihydrofuran-2-acetate <=> 2-Oxo-2,3-dihydrofuran-5-acetate. Reaction R06990. No gene is listed for this step.
(4) 2-Oxo-2,3-dihydrofuran-5-acetate <=> 3-Oxoadipate. 2-Oxo-2,3-dihydrofuran-5-acetate + H2O <=> 3-Oxoadipate (R02991, EC 3.1.1.24). Catalysed by 3-oxoadipate enol-lactonase: pcaD (D1823_10190).

Further reactions:
- Delta7-Avenasterol <=> 5-Dehydroavenasterol. Delta7-Avenasterol + 2 Ferrocytochrome b5 + Oxygen + 2 H+ <=> 5-Dehydroavenasterol + 2 Ferricytochrome b5 + 2 H2O (R07486, EC 1.14.19.20). Catalysed by Delta7-sterol 5-desaturase: D1823_21290.
- Episterol <=> 5-Dehydroepisterol. Episterol + 2 Ferrocytochrome b5 + Oxygen + 2 H+ <=> 5-Dehydroepisterol + 2 Ferricytochrome b5 + 2 H2O (R07491, EC 1.14.19.20). Catalysed by Delta7-sterol 5-desaturase: D1823_21290.
- Lathosterol <=> 7-Dehydrocholesterol. Lathosterol + 2 Ferrocytochrome b5 + Oxygen + 2 H+ <=> 7-Dehydrocholesterol + 2 Ferricytochrome b5 + 2 H2O (R07215, EC 1.14.19.20). Catalysed by Delta7-sterol 5-desaturase: D1823_21290.
- Acetaldehyde <=> Acetyl-CoA. Acetaldehyde + CoA + NAD+ <=> Acetyl-CoA + NADH + H+ (R00228, EC 1.2.1.10). Catalysed by acetaldehyde dehydrogenase (acetylating): D1823_08255.
- Pyruvate <=> Oxaloacetate. ATP + Pyruvate + HCO3- <=> ADP + Orthophosphate + Oxaloacetate (R00344, EC 6.4.1.1). Catalysed by pyruvate carboxylase: D1823_01620.
- 2-Oxoglutarate <=> L-Glutamate. L-Glutamate + NADP+ + H2O <=> 2-Oxoglutarate + Ammonia + NADPH + H+ (R00248, EC 1.4.1.13, 1.4.1.3). Catalysed by glutamate dehydrogenase (NAD(P)+): D1823_08030; glutamate synthase (NADPH) large chain: D1823_14420; glutamate synthase (NADPH) small chain: D1823_14430.
- 5'-Methylthioadenosine <=> S-Methyl-5-thio-D-ribose 1-phosphate. 5'-Methylthioadenosine + Orthophosphate <=> Adenine + S-Methyl-5-thio-D-ribose 1-phosphate (R01402, EC 2.4.2.28). Catalysed by 5'-methylthioadenosine phosphorylase: D1823_09535; purine-nucleoside/S-methyl-5'-thioadenosine phosphorylase / adenosine deaminase: pgeF.
- S-Methyl-5-thio-D-ribose 1-phosphate <=> S-Methyl-5-thio-D-ribulose 1-phosphate (R04420, EC 5.3.1.23). Catalysed by methylthioribose-1-phosphate isomerase: mtnA (D1823_19305).
- Geranylgeranyl diphosphate <=> Prephytoene diphosphate. 2 Geranylgeranyl diphosphate <=> Diphosphate + Prephytoene diphosphate (R02065, EC 2.5.1.32). Catalysed by 15-cis-phytoene synthase: D1823_04865.
- Prephytoene diphosphate <=> 15-cis-Phytoene. Prephytoene diphosphate <=> Diphosphate + 15-cis-Phytoene (R04218, EC 2.5.1.32). Catalysed by 15-cis-phytoene synthase: D1823_04865.
- trans-Anhydromevalonate 5-phosphate <=> Isopentenyl phosphate. trans-Anhydromevalonate 5-phosphate <=> Isopentenyl phosphate + CO2 (R12895, EC 4.1.1.126). Catalysed by flavin prenyltransferase: D1823_20775.
- Phosphoenolpyruvate <=> Pyruvate. ATP + Pyruvate <=> ADP + Phosphoenolpyruvate (R00200, EC 2.7.1.40). Catalysed by pyruvate kinase: pyk (D1823_10990).
- 5-Oxopentanoate <=> Glutarate. 5-Oxopentanoate + NAD+ + H2O <=> Glutarate + NADH + H+ (R02401, EC 1.2.1.20). Catalysed by succinate-semialdehyde dehydrogenase / glutarate-semialdehyde dehydrogenase: D1823_14060, D1823_20125.
- Glutaryl-CoA <=> Crotonoyl-CoA. Glutaryl-CoA + Electron-transferring flavoprotein <=> Crotonoyl-CoA + Reduced electron-transferring flavoprotein + CO2 (R02488, EC 1.3.8.6). Catalysed by glutaryl-CoA dehydrogenase: D1823_18885.
- Delta1-Piperideine-2-carboxylate <=> L-Pipecolate. L-Pipecolate + NADP+ <=> Delta1-Piperideine-2-carboxylate + NADPH + H+ (R02203, EC 1.5.1.21). Catalysed by delta1-piperideine-2-carboxylate reductase: D1823_08210.
- L-2-Aminoadipate 6-semialdehyde <=> L-2-Aminoadipate (R13037). Catalysed by L-aminoadipate-semialdehyde dehydrogenase: D1823_20800.
- N6-(L-1,3-Dicarboxypropyl)-L-lysine <=> L-Lysine. N6-(L-1,3-Dicarboxypropyl)-L-lysine + NAD+ + H2O <=> L-Lysine + 2-Oxoglutarate + NADH + H+ (R00715, EC 1.5.1.7). Catalysed by saccharopine dehydrogenase (NAD+, L-lysine forming): D1823_16465.
- 2-Phosphoglycolate <=> Glycolate. 2-Phosphoglycolate + H2O <=> Glycolate + Orthophosphate (R01334, EC 3.1.3.18). Catalysed by phosphoglycolate phosphatase: gph (D1823_00325), D1823_02025, D1823_02235, D1823_11715.
- Glycolate + Oxygen <=> Glyoxylate + Hydrogen peroxide (R00475, EC 1.1.3.15). Catalysed by glycolate dehydrogenase FAD-linked subunit: D1823_14095; glycolate dehydrogenase FAD-binding subunit: glcE (D1823_14090); glycolate dehydrogenase iron-sulfur subunit: D1823_14085.
- Glyoxylate + L-Glutamate <=> 2-Oxoglutarate + Glycine. Glycine + 2-Oxoglutarate <=> Glyoxylate + L-Glutamate (R00372, EC 2.6.1.44). Catalysed by alanine-glyoxylate transaminase / serine-glyoxylate transaminase / serine-pyruvate transaminase: D1823_09455, D1823_21180.
- Glyoxylate <=> Glycine. L-Alanine + Glyoxylate <=> Pyruvate + Glycine (R00369, EC 2.6.1.44). Catalysed by alanine-glyoxylate transaminase / serine-glyoxylate transaminase / serine-pyruvate transaminase: D1823_09455, D1823_21180.
- Hydroxypyruvate <=> D-Glycerate. D-Glycerate + NADP+ <=> Hydroxypyruvate + NADPH + H+ (R01392, EC 1.1.1.79, 1.1.1.81). Catalysed by glyoxylate/hydroxypyruvate reductase: D1823_09935, D1823_11900.
- 1-Deoxy-D-xylulose 5-phosphate + Iminoglycine + Thiocarboxy-[sulfur-carrier protein] <=> 2-[(2R,5Z)-2-Carboxy-4-methylthiazol-5(2H)-ylidene]ethyl phosphate. 1-Deoxy-D-xylulose 5-phosphate + Iminoglycine + Thiocarboxy-[sulfur-carrier protein] <=> 2-[(2R,5Z)-2-Carboxy-4-methylthiazol-5(2H)-ylidene]ethyl phosphate + Sulfur-carrier protein + 2 H2O (R10247, EC 2.8.1.10). Catalysed by thiazole synthase: D1823_14985.
- 4-Amino-5-hydroxymethyl-2-methylpyrimidine diphosphate + 2-(2-Carboxy-4-methylthiazol-5-yl)ethyl phosphate <=> Thiamin monophosphate. 4-Amino-5-hydroxymethyl-2-methylpyrimidine diphosphate + 2-(2-Carboxy-4-methylthiazol-5-yl)ethyl phosphate <=> Thiamin monophosphate + Diphosphate + CO2 (R10712, EC 2.5.1.3). Catalysed by thiamine-phosphate pyrophosphorylase: D1823_04505, D1823_14990.
- Demethylmenaquinol <=> Menaquinol. Demethylmenaquinol + S-Adenosyl-L-methionine <=> Menaquinol + S-Adenosyl-L-homocysteine (R09736, EC 2.1.1.163). Catalysed by demethylmenaquinone methyltransferase / 2-methoxy-6-polyprenyl-1,4-benzoquinol methylase: ubiE.
- 2-Polyprenyl-6-methoxyphenol <=> 2-Methoxy-6-all-trans-polyprenyl-1,4-benzoquinol. 2-Polyprenyl-6-methoxyphenol + Oxygen <=> 2-Methoxy-6-all-trans-polyprenyl-1,4-benzoquinol + H2O (R12658, EC 1.14.13.-). Catalysed by 2-octaprenyl-6-methoxyphenol hydroxylase: D1823_07480, D1823_16905.
- D-Xylulose <=> D-Xylulose 5-phosphate. ATP + D-Xylulose <=> ADP + D-Xylulose 5-phosphate (R01639, EC 2.7.1.17). Catalysed by xylulokinase: xylB (D1823_08200).
- trans-Cinnamate <=> cis-3-(3-Carboxyethenyl)-3,5-cyclohexadiene-1,2-diol. trans-Cinnamate + Oxygen + NADH + H+ <=> cis-3-(3-Carboxyethenyl)-3,5-cyclohexadiene-1,2-diol + NAD+ (R06783, EC 1.14.12.19). Catalysed by 3-phenylpropionate/trans-cinnamate dioxygenase ferredoxin reductase component: D1823_16085.
- trans-3-Hydroxycinnamate <=> trans-2,3-Dihydroxycinnamate. trans-3-Hydroxycinnamate + Oxygen + NADH + H+ <=> trans-2,3-Dihydroxycinnamate + H2O + NAD+ (R06787, EC 1.14.13.127). Catalysed by 3-(3-hydroxy-phenyl)propionate hydroxylase: D1823_10925.
- 2-Hydroxy-6-ketononatrienedioate <=> 2-Hydroxy-2,4-pentadienoate. 2-Hydroxy-6-ketononatrienedioate + H2O <=> 2-Hydroxy-2,4-pentadienoate + Fumarate (R06789, EC 3.7.1.14). Catalysed by 2-hydroxy-6-oxonona-2,4-dienedioate hydrolase: D1823_13260.
- Coproporphyrin III <=> Fe-coproporphyrin III. Fe-coproporphyrin III + 2 H+ <=> Coproporphyrin III + Fe2+ (R11329, EC 4.99.1.9). Catalysed by protoporphyrin/coproporphyrin ferrochelatase: D1823_13850.
- Glycine <=> Iminoglycine. Glycine + Oxygen <=> Iminoglycine + Hydrogen peroxide (R07463, EC 1.4.3.19). Catalysed by glycine oxidase: D1823_14975.
- (Z)-But-2-ene-1,2,3-tricarboxylate <=> (2S,3R)-3-Hydroxybutane-1,2,3-tricarboxylate. (2S,3R)-3-Hydroxybutane-1,2,3-tricarboxylate <=> (Z)-But-2-ene-1,2,3-tricarboxylate + H2O (R04425, EC 4.2.1.99). Catalysed by aconitate hydratase 2 / 2-methylisocitrate dehydratase: D1823_13210; aconitate hydratase A / 2-methylisocitrate dehydratase: acnA.
- Oxaloacetate <=> L-Aspartate. L-Aspartate + 2-Oxoglutarate <=> Oxaloacetate + L-Glutamate (R00355, EC 2.6.1.1). Catalysed by aspartate aminotransferase: D1823_02775, D1823_12905, D1823_18890; aspartate aminotransferase: D1823_14200.
